KBase model GCF_000195295.1: One carbon pool by folate
Organism: Desulfobacca acetoxidans DSM 11109
6 reactions and 6 genes.
The model file names no subsystems; reactions are grouped by the subsystem or pathway that their identifiers have in BiGG, VMH, KEGG or MetaCyc, so a group may be only a fragment of its pathway.

1. 5-methyltetrahydrofolate:NADP+ oxidoreductase (rxn00910_c0), EC 1.5.1.20
   NADP + 5-Methyltetrahydrofolate <=> NADPH + H+ + 5-10-Methylenetetrahydrofolate  (cytosol)
   Genes: DESAC_RS04165 and DESAC_RS04135 and DESAC_RS01535 and DESAC_RS00170

2. 5,10-methylenetetrahydrofolate:NADP+ oxidoreductase (rxn00907_c0), EC 1.5.1.5
   NADP + 5-10-Methylenetetrahydrofolate <=> NADPH + 5-10-Methenyltetrahydrofolate  (cytosol)
   Genes: DESAC_RS11330

3. 5,10-Methenyltetrahydrofolate 5-hydrolase(decyclizing) (rxn01211_c0), EC 3.5.4.9
   H2O + 5-10-Methenyltetrahydrofolate <=> H+ + 10-Formyltetrahydrofolate  (cytosol)
   Genes: DESAC_RS00815 or DESAC_RS11330

4. Formate:tetrahydrofolate ligase (ADP-forming) (rxn00690_c0), EC 6.3.4.3
   ATP + Formate + Tetrahydrofolate <=> ADP + Phosphate + 10-Formyltetrahydrofolate  (cytosol)
   Genes: DESAC_RS00815

5. 5-methyltetrahydrofolate:NAD+ oxidoreductase (rxn04954_c0), EC 1.5.1.20
   NAD + 5-Methyltetrahydrofolate <=> NADH + H+ + 5-10-Methylenetetrahydrofolate  (cytosol)
   Genes: DESAC_RS04165 and DESAC_RS04135 and DESAC_RS01535 and DESAC_RS00170

6. 5,6,7,8-Tetrahydrofolate:NADP+ oxidoreductase (rxn00686_c0), EC 1.5.1.3
   NADPH + H+ + Dihydrofolate => NADP + Tetrahydrofolate  (cytosol)

Genes: DESAC_RS04165, DESAC_RS04135, DESAC_RS01535, DESAC_RS00170, DESAC_RS11330, DESAC_RS00815